Recon2.2_FBC_trimmed_final (PhysiCelldFBA/dfba_sbml_models): O-Glycan biosynthesis
Organism: an organism or community that the file does not name
7 reactions and 20 genes.
The model file names no subsystems; reactions are grouped by the subsystem or pathway that their identifiers have in BiGG, VMH, KEGG or MetaCyc, so a group may be only a fragment of its pathway.

1. GalNAc transferase, Golgi apparatus
   protein-linked serine or threonine residue (O-glycosylation site) + UDP-N-acetyl-D-galactosamine(2-) => 0.2 Tn antigen + H+ + UDP(3-)  (Golgi apparatus)
   Genes: HGNC_19873 or HGNC_19875 or HGNC_19877 or HGNC_21531 or HGNC_22946 or HGNC_23242 or HGNC_4123 or HGNC_4124 or HGNC_4125 or HGNC_4126 or HGNC_4127 or HGNC_4128 or HGNC_4129 or HGNC_4130 or HGNC_4131

2. Core 3 beta-GlcNAc-transferase, Golgi apparatus, EC 2.4.1.147
   Tn antigen + UDP-N-acetyl-alpha-D-glucosamine(2-) => Core 3 + H+ + UDP(3-)  (Golgi apparatus)
   Genes: HGNC_24141

3. Core 4 beta6-GalNAc-transferase, Golgi apparatus, EC 2.4.1.148
   Core 3 + UDP-N-acetyl-alpha-D-glucosamine(2-) => Core 4 + H+ + UDP(3-)  (Golgi apparatus)
   Genes: HGNC_4205

4. Core 6 beta-GlcNAc-transferase A, Golgi apparatus
   Tn antigen + UDP-N-acetyl-alpha-D-glucosamine(2-) => Core 6 + H+ + UDP(3-)  (Golgi apparatus)
   Genes: HGNC_4203

5. N-acetylgalactosamine 4-beta-galactosyltransferase, Golgi apparatus
   Core 6 + UDP-D-galactose(2-) => F1alpha + H+ + UDP(3-)  (Golgi apparatus)

6. N-acetylgalactosamine 3-beta-galactosyltransferase, Golgi apparatus, EC 2.4.1.122
   Tn antigen + UDP-D-galactose(2-) => T antigen (core 1) + H+ + UDP(3-)  (Golgi apparatus)
   Genes: HGNC_24337

7. Core 2 acetylglucosaminyltransferase, Golgi apparatus, EC 2.4.1.102
   T antigen (core 1) + UDP-N-acetyl-alpha-D-glucosamine(2-) => Core 2 + H+ + UDP(3-)  (Golgi apparatus)
   Genes: HGNC_17973 or HGNC_4203 or HGNC_4205